TCA Cycle in an organism or community that the file does not name
Subsystem of TBhypo9906Balanced (celawson87/reverseEcology), a genome-scale metabolic model of an organism or community that the file does not name. It holds 5 reactions and 3 genes.

reaction | equation | compartment | EC | gene rule | PMID
rxn00973: citrate hydro-lyase | Citrate <-> Isocitrate | cytoplasm | 4.2.1.3 | unknown genes and kb|g.234916.CDS.494 | -
rxn01387: Isocitrate:NADP+ oxidoreductase (decarboxylating) | NADP + Isocitrate <-> H+ + Oxalosuccinate + NADPH | cytoplasm | 1.1.1.42 | kb|g.234916.CDS.392 | -
rxn00199: Oxalosuccinate:NADP+ oxidoreductase (decarboxylating) | H+ + Oxalosuccinate -> CO2 + 2-Oxoglutarate | cytoplasm | 1.1.1.42 | kb|g.234916.CDS.392 | -
rxn00505: Isocitrate:NAD+ oxidoreductase (decarboxylating) | NAD + Isocitrate -> NADH + CO2 + 2-Oxoglutarate | cytoplasm | 1.1.1.41, 1.1.1.286 | kb|g.234916.CDS.253 | -
rxn00974: citrate hydro-lyase | Citrate <-> H2O + cis-Aconitate | cytoplasm | 4.2.1.3, 4.2.1.4 | unknown gene and kb|g.234916.CDS.494 | -

Genes: kb|g.234916.CDS.392, kb|g.234916.CDS.494, kb|g.234916.CDS.253